Gut microbiome atlas model msp_0171: genome-scale metabolic model of Blautia hansenii (metagenomic species pangenome msp_0171)
An automatically built model of a metagenomic species pangenome from the Human Gut Microbiome Atlas. It has no gene rules.

The model has 1718 reactions, 1652 metabolites and 0 genes. Metabolites by compartment: cytosol 1501, boundary 150, extracellularC 1.
The model file names no subsystems; reactions are grouped by the subsystem or pathway that their identifiers have in BiGG, VMH, KEGG or MetaCyc, so a group may be only a fragment of its pathway.

Subsystems (reactions, genes):
- Reactions with no subsystem: 503, 0
- Transport: 161, 0
- Exchange and demand reactions: 140, 0
- Purine metabolism: 69, 0
- Pyrimidine metabolism: 48, 0
- Porphyrin and chlorophyll metabolism: 45, 0
- Fatty acid biosynthesis: 36, 0
- Cysteine and methionine metabolism: 26, 0
- Arginine and proline metabolism: 25, 0
- Glycolysis / Gluconeogenesis: 24, 0
- Galactose metabolism: 23, 0
- Starch and sucrose metabolism: 22, 0
- Pentose and glucuronate interconversions: 22, 0
- Amino sugar and nucleotide sugar metabolism: 20, 0
- Glycerophospholipid metabolism: 18, 0
- Aminoacyl-tRNA biosynthesis: 18, 0
- Nicotinate and nicotinamide metabolism: 17, 0
- Glycine, serine and threonine metabolism: 17, 0
- One carbon pool by folate: 17, 0
- Alanine, aspartate and glutamate metabolism: 16, 0
- Glycerolipid metabolism: 16, 0
- Terpenoid backbone biosynthesis: 16, 0
- Lysine biosynthesis: 15, 0
- Phenylalanine, tyrosine and tryptophan biosynthesis: 15, 0
- Pentose phosphate pathway: 15, 0
- Folate biosynthesis: 13, 0
- Valine, leucine and isoleucine biosynthesis: 13, 0
- Pantothenate and CoA biosynthesis: 12, 0
- Drug metabolism - other enzymes: 12, 0
- Pyruvate metabolism: 11, 0
- Ubiquinone and other terpenoid-quinone biosynthesis: 11, 0
- Citrate cycle (TCA cycle): 10, 0
- Thiamine metabolism: 10, 0
- Histidine metabolism: 10, 0
- Phenylalanine metabolism: 9, 0
- Propanoate metabolism: 9, 0
- Glyoxylate and dicarboxylate metabolism: 9, 0
- Fructose and mannose metabolism: 9, 0
- Fatty Acid Degradation: 9, 0
- Tryptophan metabolism: 8, 0
- Valine, leucine and isoleucine degradation: 8, 0
- Peptidoglycan biosynthesis: 8, 0
- Chloroalkane and chloroalkene degradation: 8, 0
- Methane metabolism: 7, 0
- Riboflavin metabolism: 7, 0
- Butanoate metabolism: 7, 0
- Glutathione metabolism: 6, 0
- Streptomycin biosynthesis: 6, 0
- Sphingolipid metabolism: 6, 0
- Ascorbate and aldarate metabolism: 6, 0
- Nitrogen metabolism: 5, 0
- Vitamin B6 metabolism: 5, 0
- Tyrosine metabolism: 5, 0
- Inositol phosphate metabolism: 5, 0
- Dioxin degradation: 5, 0
- Selenocompound metabolism: 5, 0
- Taurine and hypotaurine metabolism: 4, 0
- Phosphonate and phosphinate metabolism: 4, 0
- Primary bile acid biosynthesis: 4, 0
- Chlorocyclohexane and chlorobenzene degradation: 4, 0
- Ether lipid metabolism: 4, 0
- D-Glutamine and D-glutamate metabolism: 3, 0
- Lysine degradation: 3, 0
- beta-Alanine metabolism: 3, 0
- Sulfur metabolism: 3, 0
- Biotin metabolism: 3, 0
- Benzoate degradation: 3, 0
- Polyketide sugar unit biosynthesis: 3, 0
- Nitrotoluene degradation: 3, 0
- C5-Branched dibasic acid metabolism: 2, 0
- D-Alanine metabolism: 2, 0
- Synthesis and degradation of ketone bodies: 2, 0
- Carbon fixation in photosynthetic organisms: 2, 0
- Aminobenzoate degradation: 2, 0
- L-idonate degradation: 2, 0
- Cyanoamino acid metabolism: 2, 0
- Phenylpropanoid biosynthesis: 2, 0
- Caprolactam degradation: 2, 0
- Butirosin and neomycin biosynthesis: 2, 0
- Naphthalene degradation: 2, 0
- adenosylcobalamin biosynthesis II (aerobic): 2, 0
- Lipoic acid metabolism: 2, 0
- Retinol metabolism: 2, 0
- (aminomethyl)phosphonate degradation: 1, 0
- pyruvate fermentation to acetate and lactate I: 1, 0
- superoxide radicals degradation: 1, 0
- glucose and glucose-1-phosphate degradation: 1, 0
- Carbon fixation pathways in prokaryotes: 1, 0
- superpathway of chorismate metabolism: 1, 0
- S-methyl-5-thio-alpha-D-ribose 1-phosphate degradation II: 1, 0
- choline-O-sulfate degradation: 1, 0
- superpathway of (Kdo)2-lipid A biosynthesis: 1, 0
- succinoglycan biosynthesis: 1, 0
- sedoheptulose bisphosphate bypass: 1, 0
- L-lysine biosynthesis I: 1, 0
- glycocholate metabolism (bacteria): 1, 0
- Tropane, piperidine and pyridine alkaloid biosynthesis: 1, 0
- superpathway of pentose and pentitol degradation: 1, 0
- methylglyoxal degradation VI: 1, 0
- superpathway of seleno-compound metabolism: 1, 0
- D-Arginine and D-ornithine metabolism: 1, 0
- enterobacterial common antigen biosynthesis: 1, 0
- lactose degradation II: 1, 0
- Styrene degradation: 1, 0
- Ethylbenzene degradation: 1, 0
- poly(ribitol phosphate) wall teichoic acid biosynthesis I (B. subtilis): 1, 0
- Lipopolysaccharide biosynthesis: 1, 0
- Xylene degradation: 1, 0
- Limonene and pinene degradation: 1, 0
- Biosynthesis of ansamycins: 1, 0
- Biosynthesis of vancomycin group antibiotics: 1, 0
- Metabolism of xenobiotics by cytochrome P450: 1, 0
- colanic acid building blocks biosynthesis: 1, 0
- long-chain fatty acid activation: 1, 0
- N-Glycan biosynthesis: 1, 0
- S-adenosyl-L-methionine cycle I: 1, 0
- Glycosphingolipid biosynthesis - ganglio series: 1, 0
- Penicillin and cephalosporin biosynthesis: 1, 0
- UREA CYCLE: 1, 0
- vancomycin resistance I: 1, 0
- Biosynthesis of unsaturated fatty acids: 1, 0
- superpathway of fatty acid biosynthesis II (plant): 1, 0
- superpathway of branched chain amino acid biosynthesis: 1, 0
- spermine and spermidine degradation I: 1, 0
- superpathway of phospholipid biosynthesis I (bacteria): 1, 0
- Flavone and flavonol biosynthesis: 1, 0
- 1,5-anhydrofructose degradation: 1, 0
- sulfide oxidation III (persulfide dioxygenase): 1, 0
- ketogluconate metabolism: 1, 0
- ATP biosynthesis: 1, 0
- L-leucine degradation I: 1, 0

Biomass reaction Biomass_Bacteria: 54.613 H2O + 59.98 ATP + 0.001787 NAD + 4.5e-05 NADH + 0.000335 NADPH + 0.000112 NADP + 0.000168 CoA + 0.01128 NH3 + 0.000223 FAD + 0.000223 Pyridoxal phosphate + 0.000223 S-Adenosyl-L-methionine + 0.000279 Acetyl-CoA + 0.2557 L-Glutamate + 0.000223 Heme + 0.003008 Mn2+ + 0.5953 Glycine + 0.003008 Zn2+ + 0.4991 L-Alanine + 0.2091 GTP + 0.3334 L-Lysine + 0.2342 L-Aspartate + 0.000223 GSH + 0.00376 Sulfate + 0.2874 L-Arginine + 0.1298 CTP + 0.2557 L-Glutamine + 0.2097 L-Serine + 0.000223 TPP + 0.003008 Cu2+ + 0.1493 L-Methionine + 0.1401 UTP + 0.004512 Ca2+ + 0.05523 L-Tryptophan + 0.18 L-Phenylalanine + 0.134 L-Tyrosine + 3.1e-05 Malonyl-CoA + 9.8e-05 Succinyl-CoA + 0.08899 L-Cysteine + 0.000223 Tetrahydrofolate + 0.004512 Cl- + 0.4378 L-Leucine + 0.02481 dATP + 0.03327 Putrescine + 0.0921 L-Histidine + 0.000223 5-10-Methylenetetrahydrofolate + 0.2148 L-Proline + 0.2342 L-Asparagine + 0.003008 Co2+ + 0.4119 L-Valine + 0.2465 L-Threonine + 0.000223 10-Formyltetrahydrofolate + 0.000223 Chorismate + 0.000223 Riboflavin + 0.02561 dGTP + 0.007519 Mg + 0.006744 Spermidine + 0.2823 L-Isoleucine + 0.000223 5-Methyltetrahydrofolate + 0.02561 dCTP + 0.02481 TTP + 0.000223 Siroheme + 5.5e-05 Bactoprenyl diphosphate + 0.006767 Fe2+ + 0.006767 fe3 + 0.001345 two linked disacharide tripeptide murein units (uncrosslinked, middle of chain) + 0.000605 two disacharide linked murein units, tripeptide crosslinked tetrapeptide (A2pm->D-ala) (middle of chain) + 0.005381 two linked disacharide tetrapeptide murein units (uncrosslinked, middle of chain) + 0.005448 two disacharide linked murein units, tetrapeptide corsslinked tetrapeptide (A2pm->D-ala) (middle of chain) + 0.000673 three disacharide linked murein units (tetrapeptide crosslinked tetrapeptide (A2pm->D-ala) & tetrapeptide corsslinked tetrapeptide (A2pm->D-ala)) (middle of chain) => 59.81 ADP + 58.8062 Phosphate + 0.7498 PPi + 59.81 H+ + Biomass